bin_101 (hariszaf/microbetag): Pyrimidine metabolism
Organism: an organism or community that the file does not name
6 reactions and 6 genes.
The model file names no subsystems; reactions are grouped by the subsystem or pathway that their identifiers have in BiGG, VMH, KEGG or MetaCyc, so a group may be only a fragment of its pathway.

1. DCTP deaminase (DCTPD2), EC 3.5.4.13
   CTP + H2O + H+ => Ammonium + UTP  (cytosol)
   Genes: bin_101_peg_1966

2. Dihydropyrimidinase (DHPD), EC 3.5.2.2
   5,6-dihydrouracil + H2O => N-Carbamoyl-beta-alanine + H+  (cytosol)
   Genes: bin_101_peg_1671

3. Beta-ureidopropionase (BUPN), EC 3.5.1.6
   N-Carbamoyl-beta-alanine + H2O + 2 H+ => Beta-Alanine + CO2 + Ammonium  (cytosol)
   Genes: bin_101_peg_1437

4. Pyruvate kinase(5) (PYK5), EC 2.7.1.40
   H+ + IDP + Phosphoenolpyruvate => ITP + Pyruvate  (cytosol)
   Genes: bin_101_peg_48

5. Pyrimidine-nucleoside phosphorylase (cytosine) (PYNP1), EC 2.4.2.2
   Cytosine + Alpha-D-Ribose 1-phosphate <=> Cytidine + Phosphate  (cytosol)
   Genes: bin_101_peg_1324

6. Thymidylate synthase (FAD dependent) (TMDS3), EC 2.1.1.148
   DUMP + H+ + 5,10-Methylenetetrahydrofolate + NADPH => DTMP + NADP+ + 5,6,7,8-Tetrahydrofolate  (cytosol)
   Genes: bin_101_peg_1965

Genes: bin_101_peg_1437, bin_101_peg_1966, bin_101_peg_1671, bin_101_peg_48, bin_101_peg_1324, bin_101_peg_1965